Vitamin B12 metabolism in Micrococcus luteus NCTC 2665
Subsystem of AGORA2 Micrococcus luteus NCTC 2665, a genome-scale metabolic model of Micrococcus luteus NCTC 2665, version 2.01. It holds 9 reactions and 2 genes.
Reactions are grouped by the subsystem they have in other AGORA2 strains.

- ATP + Cobinamide + H+ ⇌ Adenosyl cobinamide + triphosphate(5-) in the cytoplasm. Cobinamide adenyltransferase (EC 2.5.1.17), no gene assigned.
- Adenosyl cobinamide + ATP → Adenosyl cobinamide phosphate + ADP + H+ in the cytoplasm. Adenosyl cobinamide kinase (EC 2.7.1.156), no gene assigned.
- Adenosyl cobinamide phosphate + GTP + H+ → Adenosine-GDP-cobinamide + Diphosphate in the cytoplasm. Adenosyl cobinamide phosphate guanyltransferase (EC 2.7.1.156), no gene assigned.
- Adenosine-GDP-cobinamide + N1-(alpha-D-ribosyl)-5,6-dimethylbenzimidazole → Adenosylcobalamin + GMP + H+ in the cytoplasm. Adenosylcobalamin 5-phosphate synthase (EC 3.1.3.73), no gene assigned.
- N1-(5-Phospho-alpha-D-ribosyl)-5,6-dimethylbenzimidazole + H2O → phosphate + N1-(alpha-D-ribosyl)-5,6-dimethylbenzimidazole in the cytoplasm. alpha-ribazole 5-phosphate phosphatase (EC 3.1.3.-), no gene assigned.
- S-Adenosyl-L-methionine + Uroporphyrinogen III ⇌ S-Adenosyl-L-homocysteine + H+ + Precorrin 1 in the cytoplasm. S adenosyl L methionine uroporphyrinogen III C methyltransferase, encoded by g.1629.peg.2012.
- S-Adenosyl-L-methionine + Precorrin 1 ⇌ S-Adenosyl-L-homocysteine + dihydrosirohydrochlorin in the cytoplasm. S adenosyl L methionine precorrin 1 C methyltransferase, encoded by g.1629.peg.2012.
- dihydrosirohydrochlorin + NAD+ → H+ + NADH + sirohydrochlorin in the cytoplasm. sirohydrochlorin dehydrogenase (NAD) (EC 1.3.1.76, 2.1.1.107), encoded by 465515.4.955_1.peg or 465515.4.955_1.peg.
- Fe2+ + sirohydrochlorin → 3 H+ + Siroheme in the cytoplasm. sirohydrochlorin ferrochelatase (EC 2.1.1.107, 1.3.1.76, 4.99.1.4), no gene assigned.

Genes: g.1629.peg.2012, 465515.4.955_1.peg